Citrate cycle (TCA cycle) in Staphylococcus haemolyticus
Subsystem of 1283.980 (emmamglass/PATHGENN), a genome-scale metabolic model of Staphylococcus haemolyticus. It holds 12 reactions and 18 genes.
The model file names no subsystems; reactions are grouped by the subsystem or pathway that their identifiers have in BiGG, VMH, KEGG or MetaCyc, so a group may be only a fragment of its pathway.
Gene identifiers with a prefix, such as tkr:C7K43_11015, appear to be sequence matches in KEGG and can belong to other species.

- Succinate + Q ⇌ Fumarate + QH2 in the cytosol. Complex_II (EC 1.3.5.1), encoded by tkr:C7K43_11015 or sha:SH1814 or ccoh:SAMEA4530647_1322 or sha:SH1813 or sha:SH1812 or gap:GAPWK_1458 or rox:BV494_22190 or crn:CAR_c23730.
- L-Malate ⇌ H2O + Fumarate in the cytosol. Fumarate Hydratase (EC 4.2.1.2), encoded by ccv:CCV52592_0433 or sha:SH1111.
- ATP + CoA + Succinate ⇌ ADP + Phosphate + Succinyl-CoA in the cytosol. Succinate Thiokinase (EC 6.2.1.5), encoded by sha:SH1668 or sha:SH1667.
- Dihydrolipoamide-E + Succinyl-CoA ⇌ S-Succinyldihydrolipoamide-E + CoA in the cytosol. 2-oxoacid dehydrogenase family protein (EC 2.3.1.61), encoded by sha:SH1493.
- Enzyme N6-(lipoyl)lysine + 3-Carboxy-1-hydroxypropyl-ThPP ⇌ TPP + S-Succinyldihydrolipoamide-E in the cytosol. 2-oxoglutarate dehydrogenase E1 component, putative / oxoglutarate decarboxylase, putative / alpha-ketoglutaric dehydrogenase, putative (EC 1.2.4.2), encoded by sha:SH1492.
- TPP + 2-Oxoglutarate + H+ → 3-Carboxy-1-hydroxypropyl-ThPP + CO2 in the cytosol. 2-Oxoglutarate Dehydrogenase E1 Component, Putative / Oxoglutarate Decarboxylase, Putative / Alpha-Ketoglutaric Dehydrogenase, Putative (EC 1.2.4.2), encoded by sha:SH1492.
- ATP + Pyruvate + H2CO3 → ADP + Phosphate + Oxaloacetate + H+ in the cytosol. Pyruvic Carboxylase (EC 6.4.1.1), encoded by sha:SH1838.
- Oxaloacetate + H2O + Acetyl-CoA → Citrate + CoA + H+ in the cytosol. Citrate Synthase (EC 2.3.3.1, 2.3.3.16, 2.3.3.3), encoded by sha:SH1230.
- Citrate ⇌ H2O + cis-Aconitate in the cytosol. Aconitate Hydratase (EC 4.2.1.3, 4.2.1.4), encoded by sha:SH1558.
- cis-Aconitate + H2O ⇌ Isocitrate in the cytosol. Aconitate Hydratase, Cytoplasmic, Putative / Citrate Hydro-Lyase/Aconitase, Putative (EC 4.2.1.3), encoded by sha:SH1558.
- Isocitrate + NADP ⇌ NADPH + H+ + Oxalosuccinate in the cytosol. Isocitrate:Nadp+ Oxidoreductase (EC 1.1.1.42), encoded by sha:SH1231.
- Oxalosuccinate + H+ → CO2 + 2-Oxoglutarate in the cytosol. IDH (ambiguous) (EC 1.1.1.42, 4.1.1.-), encoded by sha:SH1231.

Genes: tkr:C7K43_11015, sha:SH1814, ccoh:SAMEA4530647_1322, sha:SH1813, sha:SH1812, gap:GAPWK_1458, rox:BV494_22190, crn:CAR_c23730, sha:SH1493, sha:SH1230, ccv:CCV52592_0433, sha:SH1111, sha:SH1668, sha:SH1667, sha:SH1492, sha:SH1231, sha:SH1838, sha:SH1558